Phenylalanine, tyrosine and tryptophan biosynthesis - Chryseobacterium sp. PCH239
KEGG pathway chrh00400
Organism: Chryseobacterium sp. PCH239 (Prokaryotes > Bacteria > Bacteroidota > Chryseobacterium)
Projected from a reference pathway through KEGG orthologs, so not all of it need apply to this organism.
Class: Metabolism > Amino acid metabolism

Tryptophan biosynthesis, chorismate => tryptophan (module M00023, partly present):
1) Chorismate => Anthranilate. Chorismate + Ammonia <=> Anthranilate + Pyruvate + H2O (R00985, EC 4.1.3.27). Catalysed by anthranilate synthase component II: KBP46_07080. Alternatively: Chorismate + L-Glutamine <=> Anthranilate + Pyruvate + L-Glutamate (R00986, EC 4.1.3.27). Catalysed by anthranilate synthase component II: KBP46_07080.
2) Anthranilate <=> N-(5-Phospho-D-ribosyl)anthranilate. N-(5-Phospho-D-ribosyl)anthranilate + Diphosphate <=> Anthranilate + 5-Phospho-alpha-D-ribose 1-diphosphate (R01073, EC 2.4.2.18). Catalysed by anthranilate phosphoribosyltransferase: trpD (KBP46_07085).
3) N-(5-Phospho-D-ribosyl)anthranilate <=> 1-(2-Carboxyphenylamino)-1-deoxy-D-ribulose 5-phosphate (R03509, EC 5.3.1.24). Catalysed by phosphoribosylanthranilate isomerase: KBP46_07095.
4) 1-(2-Carboxyphenylamino)-1-deoxy-D-ribulose 5-phosphate <=> Indoleglycerol phosphate. 1-(2-Carboxyphenylamino)-1-deoxy-D-ribulose 5-phosphate <=> Indoleglycerol phosphate + CO2 + H2O (R03508, EC 4.1.1.48). Catalysed by indole-3-glycerol phosphate synthase: trpC (KBP46_07090).
5) Indoleglycerol phosphate <=> L-Tryptophan. L-Serine + Indoleglycerol phosphate <=> L-Tryptophan + D-Glyceraldehyde 3-phosphate + H2O (R02722, EC 4.2.1.20). Catalysed by tryptophan synthase alpha chain: KBP46_07115; tryptophan synthase beta chain: trpB (KBP46_07110).

Shikimate pathway, phosphoenolpyruvate + erythrose-4P => chorismate (module M00022, partly present):
1) Phosphoenolpyruvate + D-Erythrose 4-phosphate => 2-Dehydro-3-deoxy-D-arabino-heptonate 7-phosphate. Reaction R01826. No gene is listed for this step.
2) 2-Dehydro-3-deoxy-D-arabino-heptonate 7-phosphate => 3-Dehydroquinate. 2-Dehydro-3-deoxy-D-arabino-heptonate 7-phosphate <=> 3-Dehydroquinate + Orthophosphate (R03083, EC 4.2.3.4). Catalysed by 3-dehydroquinate synthase: aroB (KBP46_03445).
3) 3-Dehydroquinate <=> 3-Dehydroshikimate. 3-Dehydroquinate <=> 3-Dehydroshikimate + H2O (R03084, EC 4.2.1.10). Catalysed by 3-dehydroquinate dehydratase II: KBP46_13085.
4) 3-Dehydroshikimate <=> Shikimate. Reaction R02413. No gene is listed for this step.
5) Shikimate => Shikimate 3-phosphate. ATP + Shikimate <=> ADP + Shikimate 3-phosphate (R02412, EC 2.7.1.71). Catalysed by shikimate kinase: KBP46_10400.
6) Shikimate 3-phosphate <=> 5-O-(1-Carboxyvinyl)-3-phosphoshikimate. Phosphoenolpyruvate + Shikimate 3-phosphate <=> Orthophosphate + 5-O-(1-Carboxyvinyl)-3-phosphoshikimate (R03460, EC 2.5.1.19). Catalysed by 3-phosphoshikimate 1-carboxyvinyltransferase: KBP46_17160.
7) 5-O-(1-Carboxyvinyl)-3-phosphoshikimate => Chorismate. 5-O-(1-Carboxyvinyl)-3-phosphoshikimate <=> Chorismate + Orthophosphate (R01714, EC 4.2.3.5). Catalysed by chorismate synthase: aroC (KBP46_18870).

Phenylalanine biosynthesis, chorismate => phenylpyruvate => phenylalanine (module M00024, partly present):
1) Chorismate <=> Prephenate (R01715, EC 5.4.99.5). Catalysed by chorismate mutase: KBP46_05380.
2) Prephenate => Phenylpyruvate. Prephenate <=> Phenylpyruvate + H2O + CO2 (R01373, EC 4.2.1.51). Catalysed by prephenate dehydratase: pheA (KBP46_06825).
3) Phenylpyruvate <=> L-Phenylalanine. L-Phenylalanine + 2-Oxoglutarate <=> Phenylpyruvate + L-Glutamate (R00694, EC 2.6.1.1, 2.6.1.9). Catalysed by aspartate aminotransferase: KBP46_02360, KBP46_05220, KBP46_19195; histidinol-phosphate aminotransferase: hisC (KBP46_03690).

Tyrosine biosynthesis, chorismate => HPP => tyrosine (module M00025, partly present):
1) Chorismate <=> Prephenate. Reaction R01715 (KBP46_05380), as in step 1 of module M00024.
2) Prephenate <=> 3-(4-Hydroxyphenyl)pyruvate. Prephenate + NAD+ <=> 3-(4-Hydroxyphenyl)pyruvate + CO2 + NADH + H+ (R01728, EC 1.3.1.12). Catalysed by prephenate dehydrogenase: KBP46_08045.
3) 3-(4-Hydroxyphenyl)pyruvate <=> L-Tyrosine. L-Tyrosine + 2-Oxoglutarate <=> 3-(4-Hydroxyphenyl)pyruvate + L-Glutamate (R00734, EC 2.6.1.1, 2.6.1.9). Catalysed by aspartate aminotransferase: KBP46_02360, KBP46_05220, KBP46_19195; histidinol-phosphate aminotransferase: hisC.

Further reactions:
- L-Arogenate => L-Phenylalanine. L-Arogenate <=> L-Phenylalanine + H2O + CO2 (R00691, EC 4.2.1.51). Catalysed by prephenate dehydratase: pheA.
- Indoleglycerol phosphate <=> Indole. Indoleglycerol phosphate <=> Indole + D-Glyceraldehyde 3-phosphate (R02340, EC 4.2.1.20). Catalysed by tryptophan synthase alpha chain: KBP46_07115; tryptophan synthase beta chain: trpB.
- Indole => L-Tryptophan. L-Serine + Indole <=> L-Tryptophan + H2O (R00674, EC 4.2.1.20). Catalysed by tryptophan synthase alpha chain: KBP46_07115; tryptophan synthase beta chain: trpB.
